Vitamin E metabolism in Homo sapiens
Subsystem of blankName (saracardoso/Metabolic_Models), a genome-scale metabolic model of Homo sapiens. It holds 45 reactions and 55 genes.

1. MAR06426, EC 1.14.13.30
   alpha-tocotrienol + H+ + NADPH + O2 -> 13-hydroxy-alpha-tocotrienol + H2O + NADP+  (cytosol)
   Genes: CYP4F11 or CYP4F22 or CYP4F2 or CYP4F8 or CYP4F3
   Evidence: PMID 11997390, 10191290, 12368403, 11997390, 10191290, 12368403
   MetaNetX MNXR103914

2. MAR06428, EC 1.14.13.30
   13-hydroxy-alpha-tocotrienol + H+ + 2 NADPH + 2 O2 -> 13-carboxy-alpha-tocotrienol + 3 H2O + 2 NADP+  (cytosol)
   Genes: CYP4F11 or CYP4F22 or CYP4F2 or CYP4F8 or CYP4F3
   Evidence: PMID 10191290, 11997390, 12368403, 11997390, 12368403, 10191290
   MetaNetX MNXR103886

3. MAR06427, EC 1.14.13.30
   alpha-tocotrienol + H+ + NADPH + O2 -> 13-hydroxy-alpha-tocotrienol + H2O + NADP+  (endoplasmic reticulum)
   Genes: CYP4F11 or CYP4F22 or CYP4F2 or CYP4F8 or CYP4F3
   Evidence: PMID 11997390, 10191290, 12368403, 11997390, 10191290, 12368403
   MetaNetX MNXR103914 Closed in the default model.

4. MAR06429, EC 1.14.13.30
   13-hydroxy-alpha-tocotrienol + H+ + 2 NADPH + 2 O2 -> 13-carboxy-alpha-tocotrienol + 3 H2O + 2 NADP+  (endoplasmic reticulum)
   Genes: CYP4F11 or CYP4F22 or CYP4F2 or CYP4F8 or CYP4F3
   Evidence: PMID 10191290, 11997390, 12368403, 11997390, 12368403, 10191290
   MetaNetX MNXR103886 Closed in the default model.

5. MAR06432, EC 1.1.1.35, 1.3.3.6, 2.3.1.154, 2.3.1.16, 3.1.2.2, 4.2.1.17, 5.1.99.4, 6.2.1.-
   13-carboxy-alpha-tocotrienol + ATP + CoA + 2 H2O + NAD+ -> 11-carboxy-alpha-tocotrienol + AMP + 2 H+ + NADH + PPi + propanoyl-CoA  (mitochondria)
   Genes: ACAA1 or HSD17B10 or HADHA or ACOX3 or ACOT7 or ACOT8 or ACOT2 or ECHS1 or SLC27A1 or HSD17B4 or BAAT or HADHB or HADH or SLC27A2 or SLC27A3 or AASDH or ACOX1 or ACSF2 or SLC27A4 or ACAA2 or ACSF3 or ACOT4 or ACOT1 or AMACR

6. MAR06433, EC 1.1.1.35, 1.3.1.34, 1.3.3.6, 2.3.1.16, 3.1.2.2, 3.1.2.27, 4.2.1.17, 5.1.99.4, 5.3.3.8, 6.2.1.-
   11-carboxy-alpha-tocotrienol + ATP + CoA + 2 H2O + NAD+ + O2 -> 9-carboxy-alpha-tocotrienol + acetyl-CoA + AMP + 2 H+ + H2O2 + NADH + PPi  (mitochondria)
   Genes: ACAA1 or HSD17B10 or HADHA or ACOX3 or ACOT7 or ACOT8 or DECR1 or ACOT2 or ECHS1 or SLC27A1 or HSD17B4 or BAAT or HADHB or HADH or SLC27A2 or SLC27A3 or AASDH or ACOX1 or ACSF2 or SLC27A4 or ACAA2 or ECI1 or ACSF3 or ACOT4 or ACOT1 or ECI2 or AMACR or DECR2

7. MAR06434
   9-carboxy-alpha-tocotrienol + ATP + CoA + 2 H2O + NAD+ -> 7-carboxy-alpha-tocotrienol + AMP + 2 H+ + NADH + PPi + propanoyl-CoA  (mitochondria)

8. MAR06435, EC 1.1.1.35, 1.3.1.34, 1.3.3.6, 2.3.1.16, 3.1.2.2, 3.1.2.27, 4.2.1.17, 5.1.99.4, 5.3.3.8, 6.2.1.-
   7-carboxy-alpha-tocotrienol + ATP + CoA + 2 H2O + O2 -> 5-carboxy-alpha-chromanol + acetyl-CoA + AMP + H+ + H2O2 + PPi  (mitochondria)
   Genes: ACAA1 or HSD17B10 or HADHA or ACOX3 or ACOT7 or ACOT8 or DECR1 or ACOT2 or ECHS1 or SLC27A1 or HSD17B4 or BAAT or HADHB or HADH or SLC27A2 or SLC27A3 or AASDH or ACOX1 or ACSF2 or SLC27A4 or ACAA2 or ECI1 or ACSF3 or ACOT4 or ACOT1 or ECI2 or AMACR or DECR2

9. MAR06436, EC 1.1.1.35, 1.3.3.6, 2.3.1.154, 2.3.1.16, 3.1.2.2, 4.2.1.17, 5.1.99.4, 6.2.1.-
   5-carboxy-alpha-chromanol + ATP + CoA + 2 H2O + NAD+ + O2 -> 3-carboxy-alpha-chromanol + AMP + 2 H+ + H2O2 + NADH + PPi + propanoyl-CoA  (mitochondria)
   Genes: ACAA1 or HSD17B10 or HADHA or ACOX3 or ACOT7 or ACOT8 or ACOT2 or ECHS1 or SLC27A1 or HSD17B4 or BAAT or HADHB or HADH or SLC27A2 or SLC27A3 or AASDH or ACOX1 or ACSF2 or SLC27A4 or ACAA2 or ACSF3 or ACOT4 or ACOT1 or AMACR

10. MAR06441, EC 1.14.13.30
   gamma-tocotrienol + H+ + NADPH + O2 -> 13-hydroxy-gamma-tocotrienol + H2O + NADP+  (cytosol)
   Genes: CYP4F11 or CYP4F22 or CYP4F2 or CYP4F8 or CYP4F3
   Evidence: PMID 11997390, 10191290, 12368403, 11997390, 10191290, 12368403 Closed in the default model.

11. MAR06443, EC 1.14.13.30
   13-hydroxy-gamma-tocotrienol + H+ + 2 NADPH + 2 O2 -> 13-carboxy-gamma-tocotrienol + 3 H2O + 2 NADP+  (cytosol)
   Genes: CYP4F11 or CYP4F22 or CYP4F2 or CYP4F8 or CYP4F3
   Evidence: PMID 11997390, 10191290, 12368403, 11997390, 10191290, 12368403
   MetaNetX MNXR103906 Closed in the default model.

12. MAR06442, EC 1.14.13.30
   gamma-tocotrienol + H+ + NADPH + O2 -> 13-hydroxy-gamma-tocotrienol + H2O + NADP+  (endoplasmic reticulum)
   Genes: CYP4F11 or CYP4F22 or CYP4F2 or CYP4F8 or CYP4F3
   Evidence: PMID 11997390, 10191290, 12368403, 11997390, 10191290, 12368403 Closed in the default model.

13. MAR06444, EC 1.14.13.30
   13-hydroxy-gamma-tocotrienol + H+ + 2 NADPH + 2 O2 -> 13-carboxy-gamma-tocotrienol + 3 H2O + 2 NADP+  (endoplasmic reticulum)
   Genes: CYP4F11 or CYP4F22 or CYP4F2 or CYP4F8 or CYP4F3
   Evidence: PMID 11997390, 10191290, 12368403, 11997390, 10191290, 12368403
   MetaNetX MNXR103906 Closed in the default model.

14. MAR06447
   13-carboxy-gamma-tocotrienol + ATP + CoA + 2 H2O + NAD+ -> 11-carboxy-gamma-tocotrienol + AMP + 2 H+ + NADH + PPi + propanoyl-CoA  (mitochondria) Closed in the default model.

15. MAR06448, EC 1.1.1.35, 1.3.1.34, 1.3.3.6, 2.3.1.16, 3.1.2.2, 3.1.2.27, 4.2.1.17, 5.1.99.4, 5.3.3.8, 6.2.1.-
   11-carboxy-gamma-tocotrienol + ATP + CoA + 2 H2O + NAD+ + O2 -> 9-carboxy-gamma-tocotrienol + acetyl-CoA + AMP + 2 H+ + H2O2 + NADH + PPi  (mitochondria)
   Genes: ACAA1 or HSD17B10 or HADHA or ACOX3 or ACOT7 or ACOT8 or DECR1 or ACOT2 or ECHS1 or SLC27A1 or HSD17B4 or BAAT or HADHB or HADH or SLC27A2 or SLC27A3 or AASDH or ACOX1 or ACSF2 or SLC27A4 or ACAA2 or ECI1 or ACSF3 or ACOT4 or ACOT1 or ECI2 or AMACR or DECR2 Closed in the default model.

16. MAR06450, EC 1.1.1.35, 1.3.3.6, 2.3.1.154, 2.3.1.16, 3.1.2.2, 4.2.1.17, 5.1.99.4, 6.2.1.-
   9-carboxy-gamma-tocotrienol + ATP + CoA + 2 H2O + NAD+ -> 7-carboxy-gamma-tocotrienol + AMP + 2 H+ + NADH + PPi + propanoyl-CoA  (mitochondria)
   Genes: ACAA1 or HSD17B10 or HADHA or ACOX3 or ACOT7 or ACOT8 or ACOT2 or ECHS1 or SLC27A1 or HSD17B4 or BAAT or HADHB or HADH or SLC27A2 or SLC27A3 or AASDH or ACOX1 or ACSF2 or SLC27A4 or ACAA2 or ACSF3 or ACOT4 or ACOT1 or AMACR Closed in the default model.

17. MAR06451, EC 1.1.1.35, 1.3.1.34, 1.3.3.6, 2.3.1.16, 3.1.2.2, 3.1.2.27, 4.2.1.17, 5.1.99.4, 5.3.3.8, 6.2.1.-
   7-carboxy-gamma-tocotrienol + ATP + CoA + 2 H2O + O2 -> 5-carboxy-gamma-chromanol + acetyl-CoA + AMP + H+ + H2O2 + PPi  (mitochondria)
   Genes: ACAA1 or HSD17B10 or HADHA or ACOX3 or ACOT7 or ACOT8 or DECR1 or ACOT2 or ECHS1 or SLC27A1 or HSD17B4 or BAAT or HADHB or HADH or SLC27A2 or SLC27A3 or AASDH or ACOX1 or ACSF2 or SLC27A4 or ACAA2 or ECI1 or ACSF3 or ACOT4 or ACOT1 or ECI2 or AMACR or DECR2 Closed in the default model.

18. MAR06453, EC 1.1.1.35, 1.3.3.6, 2.3.1.154, 2.3.1.16, 3.1.2.2, 4.2.1.17, 5.1.99.4, 6.2.1.-
   5-carboxy-gamma-chromanol + ATP + CoA + 2 H2O + NAD+ + O2 -> AMP + gamma-carboxyethyl-hydroxychroman + 2 H+ + H2O2 + NADH + PPi + propanoyl-CoA  (mitochondria)
   Genes: ACAA1 or HSD17B10 or HADHA or ACOX3 or ACOT7 or ACOT8 or ACOT2 or ECHS1 or SLC27A1 or HSD17B4 or BAAT or HADHB or HADH or SLC27A2 or SLC27A3 or AASDH or ACOX1 or ACSF2 or SLC27A4 or ACAA2 or ACSF3 or ACOT4 or ACOT1 or AMACR

19. MAR06459
   5-nitro-gamma-tocopherol <-> gamma-tocopheroxyl-radical + nitrite  (cytosol)
   Evidence: PMID 11890747, 9789014
   MetaNetX MNXR103719

20. MAR06456
   gamma-tocopheroxyl-radical + H+ <-> gamma-tocopherol  (cytosol)
   Evidence: PMID 9789014

21. MAR06460
   5-nitro-gamma-tocopherol + H2O <-> gamma-tocopherol + H+ + peroxynitrite  (cytosol)
   Evidence: PMID 11890747
   MetaNetX MNXR103760

22. MAR06464, EC 1.14.13.30
   gamma-tocopherol + H+ + NADPH + O2 -> 13-hydroxy-gamma-tocopherol + H2O + NADP+  (cytosol)
   Genes: CYP4F11 or CYP4F22 or CYP4F2 or CYP4F8 or CYP4F3
   Evidence: PMID 11997390
   Rhea 45113, 45112; MetaNetX MNXR103661

23. MAR06466, EC 1.14.13.30
   13-hydroxy-gamma-tocopherol + H+ + 2 NADPH + 2 O2 -> 13-carboxy-gamma-tocopherol + 3 H2O + 2 NADP+  (cytosol)
   Genes: CYP4F11 or CYP4F22 or CYP4F2 or CYP4F8 or CYP4F3
   Evidence: PMID 11997390
   MetaNetX MNXR103666

24. RE3636C, EC 1.3.3.6
   gamma-tocopheroxyl-radical + H2O -> 8alpha-hydroxy-gamma-tocopherone + H+  (cytosol)
   Evidence: PMID 10385606, 11722951, 9789014
   MetaNetX MNXR103991 Closed in the default model.

25. MAR06457
   8alpha-hydroxy-gamma-tocopherone -> gamma-tocopheroxyl-radical + hydroxide  (cytosol)
   Evidence: PMID 10385606, 9789014, 11722951
   MetaNetX MNXR103991 Closed in the default model.

26. MAR06465, EC 1.14.13.30
   gamma-tocopherol + H+ + NADPH + O2 -> 13-hydroxy-gamma-tocopherol + H2O + NADP+  (endoplasmic reticulum)
   Genes: CYP4F11 or CYP4F22 or CYP4F2 or CYP4F8 or CYP4F3
   Evidence: PMID 11997390
   Rhea 45113, 45112; MetaNetX MNXR103661 Closed in the default model.

27. MAR06467, EC 1.14.13.30
   13-hydroxy-gamma-tocopherol + H+ + 2 NADPH + 2 O2 -> 13-carboxy-gamma-tocopherol + 3 H2O + 2 NADP+  (endoplasmic reticulum)
   Genes: CYP4F11 or CYP4F22 or CYP4F2 or CYP4F8 or CYP4F3
   Evidence: PMID 11997390
   MetaNetX MNXR103666 Closed in the default model.

28. MAR06470
   13-carboxy-gamma-tocopherol + ATP + CoA + 2 H2O + NAD+ + O2 -> 11-carboxy-gamma-chromanol + AMP + 2 H+ + H2O2 + NADH + PPi + propanoyl-CoA  (mitochondria)

29. MAR06471, EC 1.1.1.35, 1.3.3.6, 2.3.1.154, 2.3.1.16, 3.1.2.2, 4.2.1.17, 5.1.99.4, 6.2.1.-
   11-carboxy-gamma-chromanol + ATP + CoA + 2 H2O + NAD+ + O2 -> 9-carboxy-gamma-chromanol + acetyl-CoA + AMP + 2 H+ + H2O2 + NADH + PPi  (mitochondria)
   Genes: ACAA1 or HSD17B10 or HADHA or ACOX3 or ACOT7 or ACOT8 or ACOT2 or ECHS1 or SLC27A1 or HSD17B4 or BAAT or HADHB or HADH or SLC27A2 or SLC27A3 or AASDH or ACOX1 or ACSF2 or SLC27A4 or ACAA2 or ACSF3 or ACOT4 or ACOT1 or AMACR

30. MAR06472, EC 1.1.1.35, 1.3.3.6, 2.3.1.154, 2.3.1.16, 3.1.2.2, 4.2.1.17, 5.1.99.4, 6.2.1.-
   9-carboxy-gamma-chromanol + ATP + CoA + 2 H2O + NAD+ + O2 -> 7-carboxy-gamma-chromanol + AMP + 2 H+ + H2O2 + NADH + PPi + propanoyl-CoA  (mitochondria)
   Genes: ACAA1 or HSD17B10 or HADHA or ACOX3 or ACOT7 or ACOT8 or ACOT2 or ECHS1 or SLC27A1 or HSD17B4 or BAAT or HADHB or HADH or SLC27A2 or SLC27A3 or AASDH or ACOX1 or ACSF2 or SLC27A4 or ACAA2 or ACSF3 or ACOT4 or ACOT1 or AMACR

31. MAR06473, EC 1.1.1.35, 1.3.3.6, 2.3.1.154, 2.3.1.16, 3.1.2.2, 4.2.1.17, 5.1.99.4, 6.2.1.-
   7-carboxy-gamma-chromanol + ATP + CoA + 2 H2O + NAD+ + O2 -> 5-carboxy-gamma-chromanol + acetyl-CoA + AMP + 2 H+ + H2O2 + NADH + PPi  (mitochondria)
   Genes: ACAA1 or HSD17B10 or HADHA or ACOX3 or ACOT7 or ACOT8 or ACOT2 or ECHS1 or SLC27A1 or HSD17B4 or BAAT or HADHB or HADH or SLC27A2 or SLC27A3 or AASDH or ACOX1 or ACSF2 or SLC27A4 or ACAA2 or ACSF3 or ACOT4 or ACOT1 or AMACR

32. MAR06476, EC 1.14.13.30
   alpha-tocopherol + H+ + NADPH + O2 -> 13-hydroxy-alpha-tocopherol + H2O + NADP+  (cytosol)
   Genes: CYP4F11 or CYP4F22 or CYP4F2 or CYP4F8 or CYP4F3
   Evidence: PMID 11997390
   MetaNetX MNXR103665

33. MAR06478, EC 1.14.13.30
   13-hydroxy-alpha-tocopherol + H+ + 2 NADPH + 2 O2 -> 13-carboxy-alpha-tocopherol + 3 H2O + 2 NADP+  (cytosol)
   Genes: CYP4F11 or CYP4F22 or CYP4F2 or CYP4F8 or CYP4F3
   Evidence: PMID 11997390
   MetaNetX MNXR103662

34. MAR06500
   alpha-tocopheryl hydroquinone [cytosol] + ubiquinone [mitochondria] -> alpha-tocopheryl quinone [cytosol] + ubiquinol [mitochondria]
   Evidence: PMID 9223282, 9223282
   MetaNetX MNXR103652 Closed in the default model.

35. MAR06477, EC 1.14.13.30
   alpha-tocopherol + H+ + NADPH + O2 -> 13-hydroxy-alpha-tocopherol + H2O + NADP+  (endoplasmic reticulum)
   Genes: CYP4F11 or CYP4F22 or CYP4F2 or CYP4F8 or CYP4F3
   Evidence: PMID 11997390
   MetaNetX MNXR103665 Closed in the default model.

36. MAR06479, EC 1.14.13.30
   13-hydroxy-alpha-tocopherol + H+ + 2 NADPH + 2 O2 -> 13-carboxy-alpha-tocopherol + 3 H2O + 2 NADP+  (endoplasmic reticulum)
   Genes: CYP4F11 or CYP4F22 or CYP4F2 or CYP4F8 or CYP4F3
   Evidence: PMID 11997390
   MetaNetX MNXR103662 Closed in the default model.

37. MAR06482
   13-carboxy-alpha-tocopherol + ATP + CoA + 2 H2O + NAD+ + O2 -> 11-carboxy-alpha-chromanol + AMP + 2 H+ + H2O2 + NADH + PPi + propanoyl-CoA  (mitochondria)

38. MAR06484, EC 1.1.1.35, 1.3.3.6, 2.3.1.154, 2.3.1.16, 3.1.2.2, 4.2.1.17, 5.1.99.4, 6.2.1.-
   11-carboxy-alpha-chromanol + ATP + CoA + 2 H2O + NAD+ + O2 -> 9-carboxy-alpha-chromanol + acetyl-CoA + AMP + 2 H+ + H2O2 + NADH + PPi  (mitochondria)
   Genes: ACAA1 or HSD17B10 or HADHA or ACOX3 or ACOT7 or ACOT8 or ACOT2 or ECHS1 or SLC27A1 or HSD17B4 or BAAT or HADHB or HADH or SLC27A2 or SLC27A3 or AASDH or ACOX1 or ACSF2 or SLC27A4 or ACAA2 or ACSF3 or ACOT4 or ACOT1 or AMACR

39. MAR06486, EC 1.1.1.35, 1.3.3.6, 2.3.1.154, 2.3.1.16, 3.1.2.2, 4.2.1.17, 5.1.99.4, 6.2.1.-
   9-carboxy-alpha-chromanol + ATP + CoA + 2 H2O + NAD+ + O2 -> 7-carboxy-alpha-chromanol + AMP + 2 H+ + H2O2 + NADH + PPi + propanoyl-CoA  (mitochondria)
   Genes: ACAA1 or HSD17B10 or HADHA or ACOX3 or ACOT7 or ACOT8 or ACOT2 or ECHS1 or SLC27A1 or HSD17B4 or BAAT or HADHB or HADH or SLC27A2 or SLC27A3 or AASDH or ACOX1 or ACSF2 or SLC27A4 or ACAA2 or ACSF3 or ACOT4 or ACOT1 or AMACR

40. MAR06488
   7-carboxy-alpha-chromanol + ATP + CoA + 2 H2O + NAD+ + O2 -> 5-carboxy-alpha-chromanol + acetyl-CoA + AMP + 2 H+ + H2O2 + NADH + PPi  (mitochondria)

41. RE2327C, EC 1.14.99.10
   alpha-tocopheryl hydroquinone + ubiquinone -> alpha-tocopheryl quinone + ubiquinol  (cytosol)
   Evidence: PMID 9223282
   MetaNetX MNXR103652 Closed in the default model.

42. MAR06490, EC 2.4.1.17
   gamma-carboxyethyl-hydroxychroman + UDP-glucuronate -> gamma-CEHC-glucuronide + UDP  (cytosol)
   Genes: UGT2B10 or UGT2A3 or UGT2B28 or UGT3A1 or UGT2B4 or UGT1A6 or UGT3A2 or UGT2B7 or UGT2A1 or UGT2B15 or UGT2B17 or UGT2B11 or UGT1A5 or UGT1A9 or UGT1A1 or UGT1A8 or UGT1A10 or UGT1A3 or UGT1A7 or UGT1A4
   Evidence: PMID 10191290 Closed in the default model.

43. MAR06492, EC 3.2.1.31
   gamma-CEHC-glucuronide + H2O <-> gamma-carboxyethyl-hydroxychroman + glucuronate + H+  (cytosol)
   Genes: KL or GUSB
   Evidence: PMID 10191290, 10191290

44. MAR06495, EC 2.4.1.17
   3-carboxy-alpha-chromanol + UDP-glucuronate -> alpha-CEHC-glucuronide + UDP  (cytosol)
   Genes: UGT2B10 or UGT2A3 or UGT2B28 or UGT3A1 or UGT2B4 or UGT1A6 or UGT3A2 or UGT2B7 or UGT2A1 or UGT2B15 or UGT2B17 or UGT2B11 or UGT1A5 or UGT1A9 or UGT1A1 or UGT1A8 or UGT1A10 or UGT1A3 or UGT1A7 or UGT1A4
   Evidence: PMID 10191290 Closed in the default model.

45. MAR06496, EC 3.2.1.31
   alpha-CEHC-glucuronide + H2O -> 3-carboxy-alpha-chromanol + glucuronate + H+  (cytosol)
   Genes: KL or GUSB
   Evidence: PMID 10191290, 11818531, 11087858, 10690708 Closed in the default model.